One subsystem of AGORA2 Helicobacter pylori Hp P 4, a genome-scale metabolic model of Helicobacter pylori Hp P 4, version 2.01: 4 reactions and 2 genes.
Reactions are grouped by the subsystem they have in other AGORA2 strains.

1. Coniferyl aldehyde:NADP oxidoreductase
   Coniferaldehyde + H2O + NADP+ <-> Ferulate + 2 H+ + NADPH  (cytoplasm)
   Genes: WP_000418314.1 or AYS44_RS02120

2. Coniferyl aldehyde:NAD oxidoreductase
   Coniferaldehyde + H2O + NAD+ <-> Ferulate + 2 H+ + NADH  (cytoplasm)
   Genes: AYS44_RS02120 or WP_000418314.1

3. sinapoyl aldehyde:NADP oxidoreductase
   H2O + NADP+ + Sinapaldehyde <-> 2 H+ + NADPH + Sinapate  (cytoplasm)
   Genes: WP_000418314.1 or AYS44_RS02120

4. sinapoyl aldehyde:NAD oxidoreductase
   H2O + NAD+ + Sinapaldehyde <-> 2 H+ + NADH + Sinapate  (cytoplasm)
   Genes: WP_000418314.1 or AYS44_RS02120

Genes: WP_000418314.1, AYS44_RS02120

Subsystem: Phenylpropanoid biosynthesis